# Metabolic pathways - Escherichia coli O8 IAI1 (commensal) (part 3 of 10)
KEGG pathway ecr01100
Organism: Escherichia coli O8 IAI1 (commensal) (Prokaryotes > Bacteria > Enterobacteria > Escherichia)
Derived from the reference map by orthology, which does not show that the pathway is active here.

Menaquinone biosynthesis, chorismate (+ polyprenyl-PP) => menaquinol (module M00116, complete in this genome):
8. 1,4-Dihydroxy-2-naphthoate + all-trans-Polyprenyl diphosphate <=> Demethylmenaquinol. all-trans-Polyprenyl diphosphate + 1,4-Dihydroxy-2-naphthoate <=> Demethylmenaquinol + Diphosphate + CO2 (R10757, EC 2.5.1.74). Catalysed by 1,4-dihydroxy-2-naphthoate polyprenyltransferase: menA (ECIAI1_4135).
9. Demethylmenaquinol <=> Menaquinol. Demethylmenaquinol + S-Adenosyl-L-methionine <=> Menaquinol + S-Adenosyl-L-homocysteine (R09736, EC 2.1.1.163). Catalysed by demethylmenaquinone methyltransferase / 2-methoxy-6-polyprenyl-1,4-benzoquinol methylase: ubiE (ECIAI1_4028).

Ubiquinone biosynthesis, prokaryotes, chorismate (+ polyprenyl-PP) => ubiquinol (module M00117, complete in this genome):
1. Chorismate <=> 4-Hydroxybenzoate. 4-Hydroxybenzoate + Pyruvate <=> Chorismate (R01302, EC 4.1.3.40). Catalysed by chorismate lyase: ubiC (ECIAI1_4269).
2. 4-Hydroxybenzoate + all-trans-Polyprenyl diphosphate <=> 4-Hydroxy-3-polyprenylbenzoate. all-trans-Polyprenyl diphosphate + 4-Hydroxybenzoate <=> 4-Hydroxy-3-polyprenylbenzoate + Diphosphate (R05000, EC 2.5.1.39). Catalysed by 4-hydroxybenzoate polyprenyltransferase: ubiA (ECIAI1_4270).
3. 4-Hydroxy-3-polyprenylbenzoate <=> 2-Polyprenylphenol. 2-Polyprenylphenol + CO2 <=> 4-Hydroxy-3-polyprenylbenzoate (R04985, EC 4.1.1.98). Catalysed by 4-hydroxy-3-polyprenylbenzoate decarboxylase: ubiD (ECIAI1_4036); flavin prenyltransferase: ubiX (ECIAI1_2388), ECIAI1_2838.
4. 2-Polyprenylphenol <=> 2-Polyprenyl-6-hydroxyphenol. 2-Polyprenylphenol + NADPH + H+ + Oxygen <=> 2-Polyprenyl-6-hydroxyphenol + NADP+ + H2O (R08768, EC 1.14.13.240). Catalysed by 2-polyprenylphenol 6-hydroxylase: visC (ECIAI1_3025).
5. 2-Polyprenyl-6-hydroxyphenol <=> 2-Polyprenyl-6-methoxyphenol. 2-Polyprenyl-6-hydroxyphenol + S-Adenosyl-L-methionine <=> 2-Polyprenyl-6-methoxyphenol + S-Adenosyl-L-homocysteine (R08769, EC 2.1.1.222). Catalysed by 2-polyprenyl-6-hydroxyphenyl methylase / 3-demethylubiquinone-9 3-methyltransferase: ubiG (ECIAI1_2310).
6. 2-Polyprenyl-6-methoxyphenol <=> 2-Methoxy-6-all-trans-polyprenyl-1,4-benzoquinol. 2-Polyprenyl-6-methoxyphenol + Oxygen <=> 2-Methoxy-6-all-trans-polyprenyl-1,4-benzoquinol + H2O (R12658, EC 1.14.13.-). Catalysed by 2-octaprenyl-6-methoxyphenol hydroxylase: ubiH (ECIAI1_3026).
7. 2-Methoxy-6-all-trans-polyprenyl-1,4-benzoquinol <=> 5-Methoxy-2-methyl-3-(all-trans-polyprenyl)benzene-1,4-diol. S-Adenosyl-L-methionine + 2-Methoxy-6-all-trans-polyprenyl-1,4-benzoquinol <=> S-Adenosyl-L-homocysteine + 5-Methoxy-2-methyl-3-(all-trans-polyprenyl)benzene-1,4-diol (R09737, EC 2.1.1.201). Catalysed by demethylmenaquinone methyltransferase / 2-methoxy-6-polyprenyl-1,4-benzoquinol methylase: ubiE.
8. 5-Methoxy-2-methyl-3-(all-trans-polyprenyl)benzene-1,4-diol <=> 3-Demethylubiquinol. 5-Methoxy-2-methyl-3-(all-trans-polyprenyl)benzene-1,4-diol + Reduced acceptor + Oxygen <=> 3-Demethylubiquinol + Acceptor + H2O (R12067, EC 1.14.99.60). Catalysed by 3-demethoxyubiquinol 3-hydroxylase: ubiF (ECIAI1_0646).
9. 3-Demethylubiquinol <=> Ubiquinol. S-Adenosyl-L-methionine + 3-Demethylubiquinol <=> S-Adenosyl-L-homocysteine + Ubiquinol (R12657, EC 2.1.1.64). Catalysed by 2-polyprenyl-6-hydroxyphenyl methylase / 3-demethylubiquinone-9 3-methyltransferase: ubiG.

C5 isoprenoid biosynthesis, non-mevalonate pathway (module M00096, complete in this genome):
1. D-Glyceraldehyde 3-phosphate + Pyruvate <=> 1-Deoxy-D-xylulose 5-phosphate. Pyruvate + D-Glyceraldehyde 3-phosphate <=> 1-Deoxy-D-xylulose 5-phosphate + CO2 (R05636, EC 2.2.1.7). Catalysed by 1-deoxy-D-xylulose-5-phosphate synthase: dxs (ECIAI1_0420).
2. 1-Deoxy-D-xylulose 5-phosphate <=> 2-C-Methyl-D-erythritol 4-phosphate. 2-C-Methyl-D-erythritol 4-phosphate + NADP+ <=> 1-Deoxy-D-xylulose 5-phosphate + NADPH + H+ (R05688, EC 1.1.1.267). Catalysed by 1-deoxy-D-xylulose-5-phosphate reductoisomerase: dxr (ECIAI1_0171).
3. 2-C-Methyl-D-erythritol 4-phosphate <=> 4-(Cytidine 5'-diphospho)-2-C-methyl-D-erythritol. 2-C-Methyl-D-erythritol 4-phosphate + CTP <=> 4-(Cytidine 5'-diphospho)-2-C-methyl-D-erythritol + Diphosphate (R05633, EC 2.7.7.60). Catalysed by 2-C-methyl-D-erythritol 4-phosphate cytidylyltransferase: ispD (ECIAI1_2848).
4. 4-(Cytidine 5'-diphospho)-2-C-methyl-D-erythritol <=> 2-Phospho-4-(cytidine 5'-diphospho)-2-C-methyl-D-erythritol. 4-(Cytidine 5'-diphospho)-2-C-methyl-D-erythritol + ATP <=> 2-Phospho-4-(cytidine 5'-diphospho)-2-C-methyl-D-erythritol + ADP (R05634, EC 2.7.1.148). Catalysed by 4-diphosphocytidyl-2-C-methyl-D-erythritol kinase: ispE (ECIAI1_1229).
5. 2-Phospho-4-(cytidine 5'-diphospho)-2-C-methyl-D-erythritol <=> 2-C-Methyl-D-erythritol 2,4-cyclodiphosphate. 2-Phospho-4-(cytidine 5'-diphospho)-2-C-methyl-D-erythritol <=> 2-C-Methyl-D-erythritol 2,4-cyclodiphosphate + CMP (R05637, EC 4.6.1.12). Catalysed by 2-C-methyl-D-erythritol 2,4-cyclodiphosphate synthase: ispF (ECIAI1_2847).
6. 2-C-Methyl-D-erythritol 2,4-cyclodiphosphate <=> 1-Hydroxy-2-methyl-2-butenyl 4-diphosphate. 2-C-Methyl-D-erythritol 2,4-cyclodiphosphate + 2 Reduced ferredoxin <=> 1-Hydroxy-2-methyl-2-butenyl 4-diphosphate + H2O + 2 Oxidized ferredoxin (R08689, EC 1.17.7.1). Catalysed by (E)-4-hydroxy-3-methylbut-2-enyl-diphosphate synthase: ispG (ECIAI1_2567). Alternatively: 1-Hydroxy-2-methyl-2-butenyl 4-diphosphate + H2O + Oxidized flavodoxin <=> 2-C-Methyl-D-erythritol 2,4-cyclodiphosphate + Reduced flavodoxin (R10859, EC 1.17.7.3). Catalysed by (E)-4-hydroxy-3-methylbut-2-enyl-diphosphate synthase: ispG.
7. 1-Hydroxy-2-methyl-2-butenyl 4-diphosphate <=> Isopentenyl diphosphate. 1-Hydroxy-2-methyl-2-butenyl 4-diphosphate + 2 Reduced ferredoxin + 2 H+ <=> Isopentenyl diphosphate + 2 Oxidized ferredoxin + H2O (R05884, EC 1.17.7.4). Catalysed by 4-hydroxy-3-methylbut-2-en-1-yl diphosphate reductase: ispH (ECIAI1_0030).
8. Isopentenyl diphosphate <=> Dimethylallyl diphosphate (R01123, EC 5.3.3.2). Catalysed by isopentenyl-diphosphate Delta-isomerase: idi (ECIAI1_3008).

Phenylacetate degradation, phenylaxetate => acetyl-CoA/succinyl-CoA (module M00878, complete in this genome):
1. Phenylacetic acid <=> Phenylacetyl-CoA. ATP + Phenylacetic acid + CoA <=> AMP + Diphosphate + Phenylacetyl-CoA (R02539, EC 6.2.1.30). Catalysed by phenylacetate-CoA ligase: paaK (ECIAI1_1398).
2. Phenylacetyl-CoA <=> 2-(1,2-Epoxy-1,2-dihydrophenyl)acetyl-CoA. Phenylacetyl-CoA + Oxygen + NADPH + H+ <=> 2-(1,2-Epoxy-1,2-dihydrophenyl)acetyl-CoA + H2O + NADP+ (R09838, EC 1.14.13.149). Catalysed by ring-1,2-phenylacetyl-CoA epoxidase subunit PaaA: paaA (ECIAI1_1388); ring-1,2-phenylacetyl-CoA epoxidase subunit PaaB: paaB (ECIAI1_1389); ring-1,2-phenylacetyl-CoA epoxidase subunit PaaC: paaC (ECIAI1_1390); ring-1,2-phenylacetyl-CoA epoxidase subunit PaaD: paaD (ECIAI1_1391); ring-1,2-phenylacetyl-CoA epoxidase subunit PaaE: paaJ (ECIAI1_1392).
3. 2-(1,2-Epoxy-1,2-dihydrophenyl)acetyl-CoA <=> 2-Oxepin-2(3H)-ylideneacetyl-CoA (R09837, EC 5.3.3.18). Catalysed by 2-(1,2-epoxy-1,2-dihydrophenyl)acetyl-CoA isomerase: paaG (ECIAI1_1394).
4. 2-Oxepin-2(3H)-ylideneacetyl-CoA <=> 3-Oxo-5,6-dehydrosuberyl-CoA semialdehyde. 2-Oxepin-2(3H)-ylideneacetyl-CoA + H2O <=> 3-Oxo-5,6-dehydrosuberyl-CoA semialdehyde (R09836, EC 3.3.2.12). Catalysed by oxepin-CoA hydrolase / 3-oxo-5,6-dehydrosuberyl-CoA semialdehyde dehydrogenase: maoC (ECIAI1_1387).
5. 3-Oxo-5,6-dehydrosuberyl-CoA semialdehyde <=> 3-Oxo-5,6-dehydrosuberyl-CoA. 3-Oxo-5,6-dehydrosuberyl-CoA semialdehyde + NADP+ + H2O <=> 3-Oxo-5,6-dehydrosuberyl-CoA + NADPH + H+ (R09820, EC 1.2.1.91). Catalysed by oxepin-CoA hydrolase / 3-oxo-5,6-dehydrosuberyl-CoA semialdehyde dehydrogenase: maoC.
6. 3-Oxo-5,6-dehydrosuberyl-CoA <=> 5-Carboxy-2-pentenoyl-CoA. 3-Oxo-5,6-dehydrosuberyl-CoA + CoA <=> 5-Carboxy-2-pentenoyl-CoA + Acetyl-CoA (R09839, EC 2.3.1.223). Catalysed by 3-oxo-5,6-didehydrosuberyl-CoA/3-oxoadipyl-CoA thiolase: paaE (ECIAI1_1397); 2-(1,2-epoxy-1,2-dihydrophenyl)acetyl-CoA isomerase: paaG.
7. 5-Carboxy-2-pentenoyl-CoA <=> (3S)-3-Hydroxyadipyl-CoA. 5-Carboxy-2-pentenoyl-CoA + H2O <=> (3S)-3-Hydroxyadipyl-CoA (R06942, EC 4.2.1.17). Catalysed by enoyl-CoA hydratase: paaF; 3-hydroxyacyl-CoA dehydrogenase / enoyl-CoA hydratase / 3-hydroxybutyryl-CoA epimerase: yfcX; 3-hydroxyacyl-CoA dehydrogenase / enoyl-CoA hydratase / 3-hydroxybutyryl-CoA epimerase / enoyl-CoA isomerase: fadB.
8. (3S)-3-Hydroxyadipyl-CoA <=> 3-Oxoadipyl-CoA. (3S)-3-Hydroxyadipyl-CoA + NAD+ <=> 3-Oxoadipyl-CoA + NADH + H+ (R06941, EC 1.1.1.157, 1.1.1.35). Catalysed by 3-hydroxybutyryl-CoA dehydrogenase: paaH (ECIAI1_1395), ECIAI1_1488; 3-hydroxyacyl-CoA dehydrogenase / enoyl-CoA hydratase / 3-hydroxybutyryl-CoA epimerase: yfcX; 3-hydroxyacyl-CoA dehydrogenase / enoyl-CoA hydratase / 3-hydroxybutyryl-CoA epimerase / enoyl-CoA isomerase: fadB.
9. 3-Oxoadipyl-CoA <=> Succinyl-CoA. Succinyl-CoA + Acetyl-CoA <=> CoA + 3-Oxoadipyl-CoA (R00829, EC 2.3.1.16, 2.3.1.174). Catalysed by acetyl-CoA acyltransferase: yfcY, fadA; 3-oxo-5,6-didehydrosuberyl-CoA/3-oxoadipyl-CoA thiolase: paaE.

Thiamine biosynthesis, prokaryotes, AIR (+ DXP/tyrosine) => TMP/TPP (module M00127, complete in this genome):
1. Sulfur-carrier protein <=> Adenylyl-[sulfur-carrier protein]. Sulfur-carrier protein + ATP <=> Adenylyl-[sulfur-carrier protein] + Diphosphate (R07459, EC 2.7.7.73). Catalysed by sulfur carrier protein ThiS adenylyltransferase: thiF (ECIAI1_4207).
2. Adenylyl-[sulfur-carrier protein] <=> Thiocarboxy-[sulfur-carrier protein]. [Enzyme]-S-sulfanylcysteine + Adenylyl-[sulfur-carrier protein] + Reduced acceptor <=> AMP + Thiocarboxy-[sulfur-carrier protein] + [Enzyme]-cysteine + Acceptor (R07461, EC 2.8.1.4). Catalysed by tRNA uracil 4-sulfurtransferase: thiI (ECIAI1_0423).
3. New starting compound: L-Tyrosine <=> Iminoglycine. L-Tyrosine + S-Adenosyl-L-methionine + Reduced acceptor <=> Iminoglycine + 4-Cresol + 5'-Deoxyadenosine + L-Methionine + Acceptor (R10246, EC 4.1.99.19). Catalysed by 2-iminoacetate synthase: thiH (ECIAI1_4204).
4. 1-Deoxy-D-xylulose 5-phosphate + Iminoglycine + Thiocarboxy-[sulfur-carrier protein] <=> 2-[(2R,5Z)-2-Carboxy-4-methylthiazol-5(2H)-ylidene]ethyl phosphate. 1-Deoxy-D-xylulose 5-phosphate + Iminoglycine + Thiocarboxy-[sulfur-carrier protein] <=> 2-[(2R,5Z)-2-Carboxy-4-methylthiazol-5(2H)-ylidene]ethyl phosphate + Sulfur-carrier protein + 2 H2O (R10247, EC 2.8.1.10). Catalysed by thiazole synthase: thiG (ECIAI1_4205).
5. 2-[(2R,5Z)-2-Carboxy-4-methylthiazol-5(2H)-ylidene]ethyl phosphate <=> 2-(2-Carboxy-4-methylthiazol-5-yl)ethyl phosphate. Reaction R09977. No gene is listed for this step.
6. New starting compound: Aminoimidazole ribotide <=> 4-Amino-2-methyl-5-(phosphooxymethyl)pyrimidine. Aminoimidazole ribotide + S-Adenosyl-L-methionine <=> 4-Amino-2-methyl-5-(phosphooxymethyl)pyrimidine + 5'-Deoxyadenosine + L-Methionine + Formate + CO (R03472, EC 4.1.99.17). Catalysed by phosphomethylpyrimidine synthase: thiC (ECIAI1_4209).
7. 4-Amino-2-methyl-5-(phosphooxymethyl)pyrimidine <=> 4-Amino-5-hydroxymethyl-2-methylpyrimidine diphosphate. ATP + 4-Amino-2-methyl-5-(phosphooxymethyl)pyrimidine <=> ADP + 4-Amino-5-hydroxymethyl-2-methylpyrimidine diphosphate (R04509, EC 2.7.4.7). Catalysed by hydroxymethylpyrimidine/phosphomethylpyrimidine kinase: thiD (ECIAI1_2177).
8. 4-Amino-5-hydroxymethyl-2-methylpyrimidine diphosphate + 2-(2-Carboxy-4-methylthiazol-5-yl)ethyl phosphate <=> Thiamin monophosphate. 4-Amino-5-hydroxymethyl-2-methylpyrimidine diphosphate + 2-(2-Carboxy-4-methylthiazol-5-yl)ethyl phosphate <=> Thiamin monophosphate + Diphosphate + CO2 (R10712, EC 2.5.1.3). Catalysed by thiamine-phosphate pyrophosphorylase: thiE (ECIAI1_4208).
9. Thiamin monophosphate <=> Thiamin diphosphate. ATP + Thiamin monophosphate <=> ADP + Thiamin diphosphate (R00617, EC 2.7.4.16). Catalysed by thiamine-monophosphate kinase: thiL (ECIAI1_0417).

Deoxyribonucleotide biosynthesis, ADP/GDP/CDP/UDP => dATP/dGTP/dCTP/dUTP (module M00053, complete in this genome):
1. ADP <=> dADP. dADP + Thioredoxin disulfide + H2O <=> Thioredoxin + ADP (R02017, EC 1.17.4.1). Catalysed by ribonucleoside-diphosphate reductase alpha chain: nrdA (ECIAI1_2312), nrdE (ECIAI1_2771); ribonucleoside-diphosphate reductase beta chain: nrdB (ECIAI1_2313), nrdF (ECIAI1_2772).
2. dADP <=> dATP. ATP + dADP <=> ADP + dATP (R01137, EC 2.7.4.6). Catalysed by nucleoside-diphosphate kinase: ndk (ECIAI1_2570).
3. New starting compound: GDP <=> dGDP. dGDP + Thioredoxin disulfide + H2O <=> GDP + Thioredoxin (R02019, EC 1.17.4.1). Catalysed by ribonucleoside-diphosphate reductase alpha chain: nrdA, nrdE; ribonucleoside-diphosphate reductase beta chain: nrdB, nrdF.
4. dGDP <=> dGTP. ATP + dGDP <=> ADP + dGTP (R01857, EC 2.7.4.6). Catalysed by nucleoside-diphosphate kinase: ndk.
5. New starting compound: CDP <=> dCDP. dCDP + Thioredoxin disulfide + H2O <=> Thioredoxin + CDP (R02024, EC 1.17.4.1). Catalysed by ribonucleoside-diphosphate reductase alpha chain: nrdA, nrdE; ribonucleoside-diphosphate reductase beta chain: nrdB, nrdF.
6. dCDP <=> dCTP. ATP + dCDP <=> ADP + dCTP (R02326, EC 2.7.4.6). Catalysed by nucleoside-diphosphate kinase: ndk.
7. New starting compound: UDP <=> dUDP. dUDP + Thioredoxin disulfide + H2O <=> Thioredoxin + UDP (R02018, EC 1.17.4.1). Catalysed by ribonucleoside-diphosphate reductase alpha chain: nrdA, nrdE; ribonucleoside-diphosphate reductase beta chain: nrdB, nrdF.
8. dUDP <=> dUTP. ATP + dUDP <=> ADP + dUTP (R02331, EC 2.7.4.6). Catalysed by nucleoside-diphosphate kinase: ndk.

Gluconeogenesis, oxaloacetate => fructose-6P (module M00003, complete in this genome):
1. Oxaloacetate <=> Phosphoenolpyruvate. ATP + Oxaloacetate <=> ADP + Phosphoenolpyruvate + CO2 (R00341, EC 4.1.1.49). Catalysed by phosphoenolpyruvate carboxykinase (ATP): pck (ECIAI1_3544).
2. Phosphoenolpyruvate <=> 2-Phospho-D-glycerate. Reaction R00658 (eno), as in step 9 of module M00001.
3. 2-Phospho-D-glycerate <=> 3-Phospho-D-glycerate. Reaction R01518 (gpmA, gpmI, ytjC), as in step 8 of module M00001.
4. 3-Phospho-D-glycerate <=> 3-Phospho-D-glyceroyl phosphate. Reaction R01512 (pgk), as in step 7 of module M00001.
5. 3-Phospho-D-glyceroyl phosphate <=> D-Glyceraldehyde 3-phosphate. Reaction R01061 (gapC, gapA), as in step 6 of module M00001.
6. D-Glyceraldehyde 3-phosphate <=> Glycerone phosphate. Reaction R01015 (tpiA), as in step 5 of module M00001.
7. Glycerone phosphate + D-Glyceraldehyde 3-phosphate <=> D-Fructose 1,6-bisphosphate. Reaction R01068 (fbaA, fbaB), as in step 4 of module M00001.
8. D-Fructose 1,6-bisphosphate <=> D-Fructose 6-phosphate. D-Fructose 1,6-bisphosphate + H2O <=> D-Fructose 6-phosphate + Orthophosphate (R00762, EC 3.1.3.11). Catalysed by fructose-1,6-bisphosphatase II: yggF (ECIAI1_3055), glpX (ECIAI1_4130); fructose-1,6-bisphosphatase I: fbp (ECIAI1_4464).

Trans-cinnamate degradation, trans-cinnamate => acetyl-CoA (module M00545, complete in this genome):
1. trans-Cinnamate <=> cis-3-(3-Carboxyethenyl)-3,5-cyclohexadiene-1,2-diol. trans-Cinnamate + Oxygen + NADH + H+ <=> cis-3-(3-Carboxyethenyl)-3,5-cyclohexadiene-1,2-diol + NAD+ (R06783, EC 1.14.12.19). Catalysed by 3-phenylpropionate/trans-cinnamate dioxygenase subunit alpha: hcaE (ECIAI1_2590); 3-phenylpropionate/trans-cinnamate dioxygenase subunit beta: hcaF (ECIAI1_2591); 3-phenylpropionate/trans-cinnamate dioxygenase ferredoxin component: hcaC (ECIAI1_2592).
2. cis-3-(3-Carboxyethenyl)-3,5-cyclohexadiene-1,2-diol <=> trans-2,3-Dihydroxycinnamate. cis-3-(3-Carboxyethenyl)-3,5-cyclohexadiene-1,2-diol + NAD+ <=> trans-2,3-Dihydroxycinnamate + NADH + H+ (R06785, EC 1.3.1.87). Catalysed by 2,3-dihydroxy-2,3-dihydrophenylpropionate dehydrogenase: hcaB (ECIAI1_2593).
3. From the substrate of step 1: trans-Cinnamate <=> trans-3-Hydroxycinnamate. Reaction R06781. No gene is listed for this step.
4. trans-3-Hydroxycinnamate <=> trans-2,3-Dihydroxycinnamate. trans-3-Hydroxycinnamate + Oxygen + NADH + H+ <=> trans-2,3-Dihydroxycinnamate + H2O + NAD+ (R06787, EC 1.14.13.127). Catalysed by 3-(3-hydroxy-phenyl)propionate hydroxylase: mhpA (ECIAI1_0348).
5. trans-2,3-Dihydroxycinnamate <=> 2-Hydroxy-6-ketononatrienedioate. trans-2,3-Dihydroxycinnamate + Oxygen <=> 2-Hydroxy-6-ketononatrienedioate (R06788, EC 1.13.11.16). Catalysed by 2,3-dihydroxyphenylpropionate 1,2-dioxygenase: mhpB (ECIAI1_0349).
6. 2-Hydroxy-6-ketononatrienedioate <=> 2-Hydroxy-2,4-pentadienoate. 2-Hydroxy-6-ketononatrienedioate + H2O <=> 2-Hydroxy-2,4-pentadienoate + Fumarate (R06789, EC 3.7.1.14). Catalysed by 2-hydroxy-6-oxonona-2,4-dienedioate hydrolase: mhpC (ECIAI1_0350).
7. 2-Hydroxy-2,4-pentadienoate <=> 4-Hydroxy-2-oxopentanoate. 2-Hydroxy-2,4-pentadienoate + H2O <=> 4-Hydroxy-2-oxopentanoate (R02601, EC 4.2.1.80). Catalysed by 2-keto-4-pentenoate hydratase: mhpD (ECIAI1_0351).
8. 4-Hydroxy-2-oxopentanoate <=> Acetaldehyde. Acetaldehyde + Pyruvate <=> 4-Hydroxy-2-oxopentanoate (R00750, EC 4.1.3.39). Catalysed by 4-hydroxy 2-oxovalerate aldolase: mhpE (ECIAI1_0353).
9. Acetaldehyde <=> Acetyl-CoA. Acetaldehyde + CoA + NAD+ <=> Acetyl-CoA + NADH + H+ (R00228, EC 1.2.1.10). Catalysed by aldehyde dehydrogenase: eutE (ECIAI1_2503); acetaldehyde dehydrogenase / alcohol dehydrogenase: adhE (ECIAI1_1259); acetaldehyde dehydrogenase: mhpF (ECIAI1_0352).

Siroheme biosynthesis, glutamyl-tRNA => siroheme (module M00846, complete in this genome):
1. L-Glutamyl-tRNA(Glu) <=> (S)-4-Amino-5-oxopentanoate. Reaction R04109 (hemA), as in step 2 of module M00121.
2. (S)-4-Amino-5-oxopentanoate <=> 5-Aminolevulinate. Reaction R02272 (hemL), as in step 3 of module M00121.
3. 5-Aminolevulinate <=> Porphobilinogen. Reaction R00036 (hemB), as in step 4 of module M00121.
4. Porphobilinogen <=> Hydroxymethylbilane. Reaction R00084 (hemC), as in step 5 of module M00121.
5. Hydroxymethylbilane <=> Uroporphyrinogen III. Reaction R03165 (hemD), as in step 6 of module M00121.
6. Uroporphyrinogen III <=> Precorrin 2. 2 S-Adenosyl-L-methionine + Uroporphyrinogen III <=> 2 S-Adenosyl-L-homocysteine + Precorrin 2 (R03194, EC 2.1.1.107). Catalysed by uroporphyrin-III C-methyltransferase / precorrin-2 dehydrogenase / sirohydrochlorin ferrochelatase: cysG (ECIAI1_3507); uroporphyrin-III C-methyltransferase: hemX (ECIAI1_3989).
7. Precorrin 2 <=> Sirohydrochlorin. Precorrin 2 + NAD+ <=> Sirohydrochlorin + NADH + H+ (R03947, EC 1.3.1.76). Catalysed by uroporphyrin-III C-methyltransferase / precorrin-2 dehydrogenase / sirohydrochlorin ferrochelatase: cysG.
8. Sirohydrochlorin <=> Siroheme. Siroheme + 2 H+ <=> Fe2+ + Sirohydrochlorin (R02864, EC 4.99.1.4). Catalysed by uroporphyrin-III C-methyltransferase / precorrin-2 dehydrogenase / sirohydrochlorin ferrochelatase: cysG.

Ubiquinone biosynthesis, O2-independent, prokaryotes, chorismate (+ polyprenyl-PP) => ubiquinol (module M00989, complete in this genome):
1. Chorismate <=> 4-Hydroxybenzoate. Reaction R01302 (ubiC), as in step 1 of module M00117.
2. 4-Hydroxybenzoate + all-trans-Polyprenyl diphosphate <=> 4-Hydroxy-3-polyprenylbenzoate. Reaction R05000 (ubiA), as in step 2 of module M00117.
3. 4-Hydroxy-3-polyprenylbenzoate <=> 2-Polyprenylphenol. Reaction R04985 (ubiD, ubiX, ECIAI1_2838), as in step 3 of module M00117.
4. 2-Polyprenylphenol <=> 2-Polyprenyl-6-hydroxyphenol. 2-Polyprenylphenol + Prephenate + Acceptor <=> 2-Polyprenyl-6-hydroxyphenol + Phenylpyruvate + CO2 + Reduced acceptor (R13439, EC 1.97.1.15). Catalysed by 2-(all-trans-polyprenyl)phenol 6-hydroxylase (prephenate) UbiU: yhbU (ECIAI1_3308); 2-(all-trans-polyprenyl)phenol 6-hydroxylase (prephenate) UbiV: yhbV (ECIAI1_3309).
5. 2-Polyprenyl-6-hydroxyphenol <=> 2-Polyprenyl-6-methoxyphenol. Reaction R08769 (ubiG), as in step 5 of module M00117.
6. 2-Polyprenyl-6-methoxyphenol <=> 2-Methoxy-6-all-trans-polyprenyl-1,4-benzoquinol. 2-Polyprenyl-6-methoxyphenol + Prephenate + Acceptor <=> 2-Methoxy-6-all-trans-polyprenyl-1,4-benzoquinol + Phenylpyruvate + CO2 + Reduced acceptor (R13440, EC 1.97.1.15). Catalysed by 2-(all-trans-polyprenyl)phenol 6-hydroxylase (prephenate) UbiU: yhbU; 2-(all-trans-polyprenyl)phenol 6-hydroxylase (prephenate) UbiV: yhbV.
7. 2-Methoxy-6-all-trans-polyprenyl-1,4-benzoquinol <=> 5-Methoxy-2-methyl-3-(all-trans-polyprenyl)benzene-1,4-diol. Reaction R09737 (ubiE), as in step 7 of module M00117.
8. 5-Methoxy-2-methyl-3-(all-trans-polyprenyl)benzene-1,4-diol <=> 3-Demethylubiquinol. 5-Methoxy-2-methyl-3-(all-trans-polyprenyl)benzene-1,4-diol + Prephenate + Acceptor <=> 3-Demethylubiquinol + Phenylpyruvate + CO2 + Reduced acceptor (R13441, EC 1.97.1.15). Catalysed by 2-(all-trans-polyprenyl)phenol 6-hydroxylase (prephenate) UbiU: yhbU; 2-(all-trans-polyprenyl)phenol 6-hydroxylase (prephenate) UbiV: yhbV.
9. 3-Demethylubiquinol <=> Ubiquinol. Reaction R12657 (ubiG), as in step 9 of module M00117.

PreQ1 biosynthesis, GTP => 7-Aminomethyl-7-deazaguanine (module M00988, complete in this genome):
1. GTP <=> Formamidopyrimidine nucleoside triphosphate. Reaction R00428 (folE), as in step 1 of module M00126.
2. Formamidopyrimidine nucleoside triphosphate <=> 2,5-Diaminopyrimidine nucleoside triphosphate. Reaction R05046 (folE), as in step 2 of module M00126.
3. 2,5-Diaminopyrimidine nucleoside triphosphate <=> 2,5-Diamino-6-(5'-triphosphoryl-3',4'-trihydroxy-2'-oxopentyl)-amino-4-oxopyrimidine. Reaction R05048 (folE), as in step 3 of module M00126.
4. 2,5-Diamino-6-(5'-triphosphoryl-3',4'-trihydroxy-2'-oxopentyl)-amino-4-oxopyrimidine <=> 7,8-Dihydroneopterin 3'-triphosphate. Reaction R04639 (folE), as in step 4 of module M00126.
5. 7,8-Dihydroneopterin 3'-triphosphate <=> 6-Carboxy-5,6,7,8-tetrahydropterin. 7,8-Dihydroneopterin 3'-triphosphate + H2O <=> 6-Carboxy-5,6,7,8-tetrahydropterin + Acetaldehyde + Triphosphate (R09959, EC 4.1.2.50). Catalysed by 6-pyruvoyltetrahydropterin/6-carboxytetrahydropterin synthase: ygcM (ECIAI1_2869).
6. 6-Carboxy-5,6,7,8-tetrahydropterin <=> 7-Carboxy-7-carbaguanine. 6-Carboxy-5,6,7,8-tetrahydropterin <=> 7-Carboxy-7-carbaguanine + Ammonia (R10002, EC 4.3.99.3). Catalysed by 7-carboxy-7-deazaguanine synthase: ygcF (ECIAI1_2883).
7. 7-Carboxy-7-carbaguanine <=> 7-Cyano-7-carbaguanine. 2 ATP + Ammonia + 7-Carboxy-7-carbaguanine <=> 2 AMP + 2 Diphosphate + 7-Cyano-7-carbaguanine (R09978, EC 6.3.4.20). Catalysed by 7-cyano-7-deazaguanine synthase: queC (ECIAI1_0448).
8. 7-Cyano-7-carbaguanine <=> 7-Aminomethyl-7-carbaguanine. 7-Aminomethyl-7-carbaguanine + 2 NADP+ <=> 7-Cyano-7-carbaguanine + 2 NADPH + 2 H+ (R07605, EC 1.7.1.13). Catalysed by 7-cyano-7-deazaguanine reductase: queF (ECIAI1_2903).

Methylcitrate cycle (module M00982, complete in this genome):
1. Oxaloacetate + Propanoyl-CoA <=> 2-Methylcitrate. 2-Methylcitrate + CoA <=> Propanoyl-CoA + Oxaloacetate + H2O (R00931, EC 2.3.3.5). Catalysed by 2-methylcitrate synthase: prpC.
2. 2-Methylcitrate <=> 2-Methyl-trans-aconitate. Reaction R11263. No gene is listed for this step.
3. 2-Methyl-trans-aconitate <=> (Z)-But-2-ene-1,2,3-tricarboxylate. Reaction R11264. No gene is listed for this step.
  Alternative to steps 2-3: 2-Methylcitrate <=> (Z)-But-2-ene-1,2,3-tricarboxylate. 2-Methylcitrate <=> (Z)-But-2-ene-1,2,3-tricarboxylate + H2O (R04424, EC 4.2.1.79). Catalysed by 2-methylcitrate dehydratase: prpD (ECIAI1_0335).
4. (Z)-But-2-ene-1,2,3-tricarboxylate <=> (2S,3R)-3-Hydroxybutane-1,2,3-tricarboxylate. (2S,3R)-3-Hydroxybutane-1,2,3-tricarboxylate <=> (Z)-But-2-ene-1,2,3-tricarboxylate + H2O (R04425, EC 4.2.1.99). Catalysed by aconitate hydratase 2 / 2-methylisocitrate dehydratase: acnB; aconitate hydratase A / 2-methylisocitrate dehydratase: acnA.
5. (2S,3R)-3-Hydroxybutane-1,2,3-tricarboxylate <=> Succinate. (2S,3R)-3-Hydroxybutane-1,2,3-tricarboxylate <=> Pyruvate + Succinate (R00409, EC 4.1.3.30). Catalysed by isocitrate/methylisocitrate lyase: aceA (ECIAI1_4235); methylisocitrate lyase: prpB (ECIAI1_0333).
6. Succinate <=> Fumarate. Reaction R02164 (sdhA, sdhB, sdhC, sdhD, frdA, frdB, frdC, frdD), as in step 8 of module M00009.
7. Fumarate <=> (S)-Malate. Reaction R01082 (ydhZ, fumA, fumB, fumC, yggD), as in step 9 of module M00009.
8. (S)-Malate <=> Oxaloacetate. Reaction R00342 (mdh), as in step 10 of module M00009. Alternatively: Reaction R00361 (mqo), as in step 10 of module M00009.

Shikimate pathway, phosphoenolpyruvate + erythrose-4P => chorismate (module M00022, complete in this genome):
1. Phosphoenolpyruvate + D-Erythrose 4-phosphate <=> 2-Dehydro-3-deoxy-D-arabino-heptonate 7-phosphate. Phosphoenolpyruvate + D-Erythrose 4-phosphate + H2O <=> 2-Dehydro-3-deoxy-D-arabino-heptonate 7-phosphate + Orthophosphate (R01826, EC 2.5.1.54). Catalysed by 3-deoxy-7-phosphoheptulonate synthase: aroG (ECIAI1_0722), aroH (ECIAI1_1759), aroF (ECIAI1_2722).
2. 2-Dehydro-3-deoxy-D-arabino-heptonate 7-phosphate <=> 3-Dehydroquinate. 2-Dehydro-3-deoxy-D-arabino-heptonate 7-phosphate <=> 3-Dehydroquinate + Orthophosphate (R03083, EC 4.2.3.4). Catalysed by 3-dehydroquinate synthase: aroB (ECIAI1_3527).
3. 3-Dehydroquinate <=> 3-Dehydroshikimate. 3-Dehydroquinate <=> 3-Dehydroshikimate + H2O (R03084, EC 4.2.1.10). Catalysed by 3-dehydroquinate dehydratase I: aroD (ECIAI1_1746).
4. 3-Dehydroshikimate <=> Shikimate. Shikimate + NADP+ <=> 3-Dehydroshikimate + NADPH + H+ (R02413, EC 1.1.1.25, 1.1.1.282). Catalysed by shikimate dehydrogenase: aroE (ECIAI1_3431); quinate/shikimate dehydrogenase: ydiB (ECIAI1_1745).
5. Shikimate <=> Shikimate 3-phosphate. ATP + Shikimate <=> ADP + Shikimate 3-phosphate (R02412, EC 2.7.1.71). Catalysed by shikimate kinase: aroL (ECIAI1_0388), aroK (ECIAI1_3528).
6. Shikimate 3-phosphate <=> 5-O-(1-Carboxyvinyl)-3-phosphoshikimate. Phosphoenolpyruvate + Shikimate 3-phosphate <=> Orthophosphate + 5-O-(1-Carboxyvinyl)-3-phosphoshikimate (R03460, EC 2.5.1.19). Catalysed by 3-phosphoshikimate 1-carboxyvinyltransferase: aroA (ECIAI1_0948).
7. 5-O-(1-Carboxyvinyl)-3-phosphoshikimate <=> Chorismate. 5-O-(1-Carboxyvinyl)-3-phosphoshikimate <=> Chorismate + Orthophosphate (R01714, EC 4.2.3.5). Catalysed by chorismate synthase: aroC (ECIAI1_2406).

Pyridoxal phosphate biosynthesis, erythrose-4P => pyridoxal-P (module M00124, complete in this genome):
1. D-Erythrose 4-phosphate <=> 4-Phospho-D-erythronate. D-Erythrose 4-phosphate + NAD+ + H2O <=> 4-Phospho-D-erythronate + NADH + H+ (R01825, EC 1.2.1.72). Catalysed by D-erythrose 4-phosphate dehydrogenase: epd (ECIAI1_3047).
2. 4-Phospho-D-erythronate <=> 2-Oxo-3-hydroxy-4-phosphobutanoate. 4-Phospho-D-erythronate + NAD+ <=> 2-Oxo-3-hydroxy-4-phosphobutanoate + NADH + H+ (R04210, EC 1.1.1.290). Catalysed by erythronate-4-phosphate dehydrogenase: pdxB (ECIAI1_2397).
3. 2-Oxo-3-hydroxy-4-phosphobutanoate <=> O-Phospho-4-hydroxy-L-threonine. O-Phospho-4-hydroxy-L-threonine + 2-Oxoglutarate <=> 2-Oxo-3-hydroxy-4-phosphobutanoate + L-Glutamate (R05085, EC 2.6.1.52). Catalysed by phosphoserine aminotransferase: serC (ECIAI1_0947).
4. O-Phospho-4-hydroxy-L-threonine <=> 2-Amino-3-oxo-4-phosphonooxybutyrate. O-Phospho-4-hydroxy-L-threonine + NAD+ <=> 2-Amino-3-oxo-4-phosphonooxybutyrate + NADH + H+ (R05681, EC 1.1.1.262). Catalysed by 4-hydroxythreonine-4-phosphate dehydrogenase: pdxA (ECIAI1_0054).
5. 2-Amino-3-oxo-4-phosphonooxybutyrate <=> 3-Amino-2-oxopropyl phosphate. 2-Amino-3-oxo-4-phosphonooxybutyrate <=> 3-Amino-2-oxopropyl phosphate + CO2 (R07406, EC 1.1.1.262). Catalysed by 4-hydroxythreonine-4-phosphate dehydrogenase: pdxA.
6. 3-Amino-2-oxopropyl phosphate <=> Pyridoxine phosphate. 3-Amino-2-oxopropyl phosphate + 1-Deoxy-D-xylulose 5-phosphate <=> Pyridoxine phosphate + Orthophosphate + 2 H2O (R05838, EC 2.6.99.2). Catalysed by pyridoxine 5-phosphate synthase: pdxJ (ECIAI1_2675).
7. Pyridoxine phosphate <=> Pyridoxal phosphate. Pyridoxine phosphate + Oxygen <=> Hydrogen peroxide + Pyridoxal phosphate (R00278, EC 1.4.3.5). Catalysed by pyridoxamine 5'-phosphate oxidase: pdxH (ECIAI1_1690).

Lysine degradation, bacteria, L-lysine => succinate (module M00956, complete in this genome):
1. L-Lysine <=> Cadaverine. L-Lysine <=> Cadaverine + CO2 (R00462, EC 4.1.1.18). Catalysed by lysine decarboxylase: ldcC (ECIAI1_0186), cadA (ECIAI1_4364).
2. Cadaverine <=> 5-Aminopentanal. Cadaverine + 2-Oxoglutarate <=> 5-Aminopentanal + L-Glutamate (R12214, EC 2.6.1.82). Catalysed by putrescine aminotransferase: ygjG (ECIAI1_3220).
3. 5-Aminopentanal <=> 5-Aminopentanoate. 5-Aminopentanal + NAD+ + H2O <=> 5-Aminopentanoate + NADH + H+ (R12215, EC 1.2.1.19). Catalysed by aminobutyraldehyde dehydrogenase: ydcW (ECIAI1_1440).
4. 5-Aminopentanoate <=> 5-Oxopentanoate. 5-Aminopentanoate + 2-Oxoglutarate <=> 5-Oxopentanoate + L-Glutamate (R02274, EC 2.6.1.48). Catalysed by 4-aminobutyrate aminotransferase / (S)-3-amino-2-methylpropionate transaminase / 5-aminovalerate transaminase: gabT (ECIAI1_2758).
5. 5-Oxopentanoate <=> Glutarate. 5-Oxopentanoate + NAD+ + H2O <=> Glutarate + NADH + H+ (R02401, EC 1.2.1.20). Catalysed by succinate-semialdehyde dehydrogenase / glutarate-semialdehyde dehydrogenase: gabD (ECIAI1_2757).
6. Glutarate + 2-Oxoglutarate <=> (S)-2-Hydroxyglutarate + Succinate. Glutarate + 2-Oxoglutarate + Oxygen <=> (S)-2-Hydroxyglutarate + Succinate + CO2 (R12216, EC 1.14.11.64). Catalysed by glutarate dioxygenase: ygaT (ECIAI1_2755).
7. (S)-2-Hydroxyglutarate <=> 2-Oxoglutarate. (S)-2-Hydroxyglutarate + Quinone <=> 2-Oxoglutarate + Hydroquinone (R12217, EC 1.1.5.13). Catalysed by (S)-2-hydroxyglutarate dehydrogenase: ygaF (ECIAI1_2756).
